Phospholipid Biosynthesis CL(10:0/10:0/10:0/10:0) (SMP0553581)

Organism: Campylobacter jejuni subsp. jejuni ICDCCJ07004
Category: Metabolite Pathway / Metabolic
Propagated by homology from SMP0001758

Description:
Phospholipids are membrane components in E. coli. The major phospholipids of E. coli are phosphatidylethanolamine, phosphatidylglycerol, and cardiolipin. All phospholipids contain sn-glycerol-3-phosphate esterified with fatty acids at the sn-1 and sn-2 positions. The reaction starts from a glycerone phosphate (dihydroxyacetone phosphate) produced in glycolysis. The glycerone phosphate is transformed into an sn-glycerol 3-phosphate (glycerol 3 phosphate) by NADPH-driven glycerol-3-phosphate dehydrogenase. sn-Glycerol 3-phosphate is transformed to a 1-acyl-sn-glycerol 3-phosphate (lysophosphatidic acid). This can be achieved by an sn-glycerol-3-phosphate acyltransferase that interacts either with a long-chain acyl-CoA or with an acyl-[acp]. The 1-acyl-sn-glycerol 3-phosphate is transformed into a 1,2-diacyl-sn-glycerol 3-phosphate (phosphatidic acid) through a 1-acylglycerol-3-phosphate O-acyltransferase. This compound is then converted into a CPD-diacylglycerol through a CTP phosphatidate cytididyltransferase. CPD-diacylglycerol can be transformed either into an L-1-phosphatidylserine or an L-1-phosphatidylglycerol-phosphate through a phosphatidylserine synthase or a phosphatidylglycerophosphate synthase, respectively. The L-1-phosphatidylserine transforms into L-1-phosphatidylethanolamine through a phosphatidylserine decarboxylase. On the other hand, L-1-phosphatidylglycerol-phosphate gets transformed into an L-1-phosphatidyl-glycerol through a phosphatidylglycerophosphatase. These 2 products combine to produce a cardiolipin and an ethanolamine. The L-1 phosphatidyl-glycerol can also interact with cardiolipin synthase resulting in a glycerol and a cardiolipin.